Cardiolipin Biosynthesis CL(18:1(9Z)/22:6(4Z,7Z,10Z,13Z,16Z,19Z)/20:4(5Z,8Z,11Z,14Z)/22:6(4Z,7Z,10Z,13Z,16Z,19Z)) (SMP0094716, PW095737)

Organism: Rattus norvegicus
Category: Metabolic

Steps:
1. NADH + Dihydroxyacetone phosphate + Hydrogen Ion => NAD + Glycerol 3-phosphate; catalyst: Glycerol-3-phosphate dehydrogenase [NAD(+)], cytoplasmic (Gpd1l)
2. Oleoyl-CoA + Glycerol 3-phosphate => Coenzyme A + LPA(18:1(9Z)/0:0); catalyst: Glycerol-3-phosphate acyltransferase 2, mitochondrial (Gpat2)
3. Docosahexaenoyl-CoA + LPA(18:1(9Z)/0:0) => Coenzyme A + PA(18:1(9Z)/22:6(4Z,7Z,10Z,13Z,16Z,19Z)); catalyst: 1-acylglycerol-3-phosphate O-acyltransferase 1
4. Transport: PA(18:1(9Z)/22:6(4Z,7Z,10Z,13Z,16Z,19Z)) [Mitochondrial Outer Membrane] => PA(18:1(9Z)/22:6(4Z,7Z,10Z,13Z,16Z,19Z)) [Mitochondrial Inner Membrane]
5. Cytidine triphosphate + PA(18:1(9Z)/22:6(4Z,7Z,10Z,13Z,16Z,19Z)) => CDP-DG(18:1(9Z)/22:6(4Z,7Z,10Z,13Z,16Z,19Z)) + Pyrophosphate; catalyst: Phosphatidate cytidylyltransferase (Cds2); EC 2.7.7.41
6. CDP-DG(18:1(9Z)/22:6(4Z,7Z,10Z,13Z,16Z,19Z)) + Glycerol 3-phosphate => Cytidine monophosphate + PGP(18:1(9Z)/22:6(4Z,7Z,10Z,13Z,16Z,19Z)); catalyst: CDP-diacylglycerol--glycerol-3-phosphate 3-phosphatidyltransferase (Pgs1); EC 2.7.8.5
7. Water + PGP(18:1(9Z)/22:6(4Z,7Z,10Z,13Z,16Z,19Z)) => PG(18:1(9Z)/22:6(4Z,7Z,10Z,13Z,16Z,19Z)) + Phosphate; catalyst: Phosphatidylglycerophosphatase and protein-tyrosine phosphatase 1 (Ptpmt1)
8. CDP-DG(20:4(5Z,8Z,11Z,14Z)/22:6(4Z,7Z,10Z,13Z,16Z,19Z)) + PG(18:1(9Z)/22:6(4Z,7Z,10Z,13Z,16Z,19Z)) => Cytidine monophosphate + CL(18:1(9Z)/22:6(4Z,7Z,10Z,13Z,16Z,19Z)/20:4(5Z,8Z,11Z,14Z)/22:6(4Z,7Z,10Z,13Z,16Z,19Z)); catalyst: Cardiolipin synthase (CMP-forming) (Crls1)

Linked pathways:
Glycolysis via Dihydroxyacetone phosphate

Proteins:
Phosphatidate cytidylyltransferase (Cds2, G3V8W2); Phosphatidylglycerophosphatase and protein-tyrosine phosphatase 1 (Ptpmt1, G3V7B6); CDP-diacylglycerol--glycerol-3-phosphate 3-phosphatidyltransferase (Pgs1, D4A5W8); Cardiolipin synthase (CMP-forming) (Crls1, Q5U2V5); Glycerol-3-phosphate dehydrogenase [NAD(+)] (Gpd1l, D3ZAP9); Glycerol-3-phosphate acyltransferase 2, mitochondrial (Gpat2, D3ZI76); 1-acylglycerol-3-phosphate O-acyltransferase 1

Metabolites:
CDP-DG(18:1(9Z)/22:6(4Z,7Z,10Z,13Z,16Z,19Z)); CDP-DG(20:4(5Z,8Z,11Z,14Z)/22:6(4Z,7Z,10Z,13Z,16Z,19Z)); CL(18:1(9Z)/22:6(4Z,7Z,10Z,13Z,16Z,19Z)/20:4(5Z,8Z,11Z,14Z)/22:6(4Z,7Z,10Z,13Z,16Z,19Z)); Coenzyme A; Cytidine monophosphate; Cytidine triphosphate; Dihydroxyacetone phosphate; Docosahexaenoyl-CoA; Glycerol 3-phosphate; Hydrogen Ion; LPA(18:1(9Z)/0:0); NAD; NADH; Oleoyl-CoA; PA(18:1(9Z)/22:6(4Z,7Z,10Z,13Z,16Z,19Z)); PG(18:1(9Z)/22:6(4Z,7Z,10Z,13Z,16Z,19Z)); PGP(18:1(9Z)/22:6(4Z,7Z,10Z,13Z,16Z,19Z)); Phosphate; Pyrophosphate; Water

Description:
Cardiolipin (CL) is an important component of the inner mitochondrial membrane where it constitutes about 20% of the total lipid composition. It is essential for the optimal function of numerous enzymes that are involved in mitochondrial energy metabolism (Wikipedia). Cardiolipin biosynthesis occurs mainly in the mitochondria, but there also exists an alternative synthesis route for CDP-diacylglycerol that takes place in the endoplasmic reticulum. This second route may supplement this pathway. All membrane-localized enzymes are coloured dark green in the image. First, dihydroxyacetone phosphate (or glycerone phosphate) from glycolysis is used by the cytosolic enzyme glycerol-3-phosphate dehydrogenase [NAD(+)] to synthesize sn-glycerol 3-phosphate. Second, the mitochondrial outer membrane enzyme glycerol-3-phosphate acyltransferase esterifies an acyl-group to the sn-1 position of sn-glycerol 3-phosphate to form 1-acyl-sn-glycerol 3-phosphate (lysophosphatidic acid or LPA). Third, the enzyme 1-acyl-sn-glycerol-3-phosphate acyltransferase converts LPA into phosphatidic acid (PA or 1,2-diacyl-sn-glycerol 3-phosphate) by esterifying an acyl-group to the sn-2 position of the glycerol backbone. PA is then transferred to the inner mitochondrial membrane to continue cardiolipin synthesis. Fourth, magnesium-dependent phosphatidate cytidylyltransferase catalyzes the conversion of PA into CDP-diacylglycerol. Fifth, CDP-diacylglycerol--glycerol-3-phosphate 3-phosphatidyltransferase synthesizes phosphatidylglycerophosphate (PGP). Sixth, phosphatidylglycerophosphatase and protein-tyrosine phosphatase dephosphorylates PGP to form phosphatidylglycerol (PG). Last, cardiolipin synthase catalyzes the synthesis of cardiolipin by transferring a phosphatidyl group from a second CDP-diacylglycerol to PG. It requires a divalent metal cation cofactor.